gapseq_com (YunliEricHsieh/IMIC): 4-aminobenzoate biosynthesis
Organism: an organism or community that the file does not name
3 reactions and 3 genes.
The model file names no subsystems; reactions are grouped by the subsystem or pathway that their identifiers have in BiGG, VMH, KEGG or MetaCyc, so a group may be only a fragment of its pathway.

- Chorismate-c0 + L-Glutamine-c0 → ADC-c0 + L-Glutamate-c0 in the c 8. chorismate:L-glutamine aminotransferase, encoded by HLX50_10965.
- ADC-c0 → H+-c0 + Pyruvate-c0 + ABEE-c0 in the c 8. 4-amino-4-deoxychorismate pyruvate-lyase, encoded by HLX50_09600.
- ADC-c0 + L-Glutamate-c0 → Chorismate-c0 + L-Glutamine-c0 in the c 8. chorismate:L-glutamine aminotransferase, encoded by HLX50_21315.

Genes: HLX50_10965, HLX50_09600, HLX50_21315